# Biosynthesis of cofactors - Bradyrhizobium quebecense (part 1 of 2)
KEGG pathway bqb01240
Organism: Bradyrhizobium quebecense (Prokaryotes > Bacteria > Alphaproteobacteria > Bradyrhizobium)
Projected from a reference pathway through KEGG orthologs, so not all of it need apply to this organism.
Class: Pathway map

## Cobalamin biosynthesis, aerobic, uroporphyrinogen III => precorrin 2 => cobyrinate a,c-diamide (module M00925, complete in this genome)
Step 1: Uroporphyrinogen III => Precorrin 2. 2 S-Adenosyl-L-methionine + Uroporphyrinogen III <=> 2 S-Adenosyl-L-homocysteine + Precorrin 2 (R03194, EC 2.1.1.107). Catalysed by uroporphyrin-III C-methyltransferase / precorrin-2 dehydrogenase / sirohydrochlorin ferrochelatase: cysG (J4P68_0023580); uroporphyrin-III C-methyltransferase: cobA (J4P68_0033675).
Step 2: Precorrin 2 => Precorrin 3A. S-Adenosyl-L-methionine + Precorrin 2 <=> S-Adenosyl-L-homocysteine + Precorrin 3A + H+ (R03948, EC 2.1.1.130). Catalysed by precorrin-2/cobalt-factor-2 C20-methyltransferase: J4P68_0033640.
Step 3: Precorrin 3A => Precorrin 3B. Precorrin 3A + Oxygen + NADH + H+ <=> Precorrin 3B + NAD+ + H2O (R05217, EC 1.14.13.83). Catalysed by precorrin-3B synthase: cobG (J4P68_0033630).
Step 4: Precorrin 3B => Precorrin 4. S-Adenosyl-L-methionine + Precorrin 3B <=> S-Adenosyl-L-homocysteine + Precorrin 4 (R05180, EC 2.1.1.131). Catalysed by precorrin-3B C17-methyltransferase / cobalt-factor III methyltransferase: cobJ (J4P68_0033645).
Step 5: Precorrin 4 => Precorrin 5. S-Adenosyl-L-methionine + Precorrin 4 <=> S-Adenosyl-L-homocysteine + Precorrin 5 (R05181, EC 2.1.1.133). Catalysed by precorrin-4/cobalt-precorrin-4 C11-methyltransferase: cobM (J4P68_0033665).
Step 6: Precorrin 5 => Precorrin 6X. Precorrin 6X + Acetate + S-Adenosyl-L-homocysteine <=> Precorrin 5 + S-Adenosyl-L-methionine + H2O (R05219, EC 2.1.1.152). Catalysed by precorrin-6A synthase: cobF (J4P68_0033680).
Step 7: Precorrin 6X => Precorrin 6Y. Precorrin 6Y + NADP+ <=> Precorrin 6X + NADPH + H+ (R05150, EC 1.3.1.54). Catalysed by precorrin-6A/cobalt-precorrin-6A reductase: J4P68_0033650.
Step 8: Precorrin 6Y => Precorrin 8X. 2 S-Adenosyl-L-methionine + Precorrin 6Y <=> 2 S-Adenosyl-L-homocysteine + Precorrin 8X + CO2 (R05149, EC 2.1.1.132). Catalysed by precorrin-6B C5,15-methyltransferase / cobalt-precorrin-6B C5,C15-methyltransferase: cbiE (J4P68_0033655).
Step 9: Precorrin 8X <=> Hydrogenobyrinate (R05177, EC 5.4.99.61). Catalysed by precorrin-8X/cobalt-precorrin-8 methylmutase: J4P68_0033635.
Step 10: Hydrogenobyrinate => Hydrogenobyrinate a,c diamide. Hydrogenobyrinate + 2 L-Glutamine + 2 ATP + 2 H2O <=> Hydrogenobyrinate a,c diamide + 2 Orthophosphate + 2 L-Glutamate + 2 ADP (R05224, EC 6.3.5.9). Catalysed by cobyrinic acid a,c-diamide synthase: J4P68_0033670.
Step 11: Hydrogenobyrinate a,c diamide => Cob(II)yrinate a,c diamide. Hydrogenobyrinate a,c diamide + Cobalt ion + ATP + H2O <=> Cob(II)yrinate a,c diamide + Orthophosphate + ADP + H+ (R05227, EC 6.6.1.2). Catalysed by cobaltochelatase CobN: cobN (J4P68_0033625); cobaltochelatase CobS: cobS (J4P68_0021350); cobaltochelatase CobT: cobT (J4P68_0021360).

## Cobalamin biosynthesis, cobyrinate a,c-diamide => cobalamin (module M00122, complete in this genome)
Step 1: Cob(II)yrinate a,c diamide => Adenosyl cobyrinate a,c diamide. 2 ATP + 2 Cob(II)yrinate a,c diamide + [Reduced NADPH---hemoprotein reductase] <=> 2 Triphosphate + 2 Adenosyl cobyrinate a,c diamide + [Oxidized NADPH---hemoprotein reductase] (R12184, EC 2.5.1.17). Catalysed by cob(I)alamin adenosyltransferase: J4P68_0014825; cob(I)alamin adenosyltransferase: cobO (J4P68_0033610).
Step 2: Adenosyl cobyrinate a,c diamide => Adenosyl cobyrinate hexaamide. Adenosyl cobyrinate a,c diamide + 4 L-Glutamine + 4 ATP + 4 H2O <=> Adenosyl cobyrinate hexaamide + 4 L-Glutamate + 4 Orthophosphate + 4 ADP (R05225, EC 6.3.5.10). Catalysed by adenosylcobyric acid synthase: J4P68_0033605.
Step 3: Adenosyl cobyrinate hexaamide => Adenosyl cobinamide. ATP + Adenosyl cobyrinate hexaamide + (R)-1-Aminopropan-2-ol <=> ADP + Orthophosphate + Adenosyl cobinamide (R07302, EC 6.3.1.10). Catalysed by cobalamin biosynthesis protein CobC: cobD (J4P68_0033600); adenosylcobinamide-phosphate synthase: cbiB (J4P68_0033595).
Step 4: Adenosyl cobinamide => Adenosyl cobinamide phosphate. Adenosyl cobinamide + ATP <=> Adenosyl cobinamide phosphate + ADP (R05221, EC 2.7.1.156). Catalysed by adenosylcobinamide kinase / adenosylcobinamide-phosphate guanylyltransferase: cobU (J4P68_0033590). Alternatively: Adenosyl cobinamide + GTP <=> Adenosyl cobinamide phosphate + GDP (R06558, EC 2.7.1.156). Catalysed by adenosylcobinamide kinase / adenosylcobinamide-phosphate guanylyltransferase: cobU.
Alternative to steps 3-4: Adenosyl cobyrinate hexaamide => Adenosyl cobinamide phosphate. Adenosyl cobyrinate hexaamide + D-1-Aminopropan-2-ol O-phosphate + ATP <=> Adenosyl cobinamide phosphate + ADP + Orthophosphate (R06529, EC 6.3.1.10). Catalysed by cobalamin biosynthesis protein CobC: cobD; adenosylcobinamide-phosphate synthase: cbiB.
Step 5: Adenosyl cobinamide phosphate => Adenosine-GDP-cobinamide. Adenosyl cobinamide phosphate + GTP <=> Adenosine-GDP-cobinamide + Diphosphate (R05222, EC 2.7.7.62). Catalysed by adenosylcobinamide kinase / adenosylcobinamide-phosphate guanylyltransferase: cobU.
Step 6: New starting compound: Dimethylbenzimidazole => N1-(5-Phospho-alpha-D-ribosyl)-5,6-dimethylbenzimidazole. Nicotinate D-ribonucleotide + Dimethylbenzimidazole <=> Nicotinate + N1-(5-Phospho-alpha-D-ribosyl)-5,6-dimethylbenzimidazole + H+ (R04148, EC 2.4.2.21). Catalysed by nicotinate-nucleotide--dimethylbenzimidazole phosphoribosyltransferase: cobT (J4P68_0013215).
Step 7: N1-(5-Phospho-alpha-D-ribosyl)-5,6-dimethylbenzimidazole => alpha-Ribazole. N1-(5-Phospho-alpha-D-ribosyl)-5,6-dimethylbenzimidazole + H2O <=> alpha-Ribazole + Orthophosphate (R04594, EC 3.1.3.73). Catalysed by alpha-ribazole phosphatase: J4P68_0003290, J4P68_0013205.
Step 8: Adenosine-GDP-cobinamide + alpha-Ribazole => Cobamide coenzyme. Cobamide coenzyme + GMP <=> Adenosine-GDP-cobinamide + alpha-Ribazole (R05223, EC 2.7.8.26). Catalysed by adenosylcobinamide-GDP ribazoletransferase: cobS (J4P68_0013210).

## Tetrahydrofolate biosynthesis, GTP => THF (module M00126, complete in this genome)
Step 1: GTP => Formamidopyrimidine nucleoside triphosphate. GTP + H2O <=> Formamidopyrimidine nucleoside triphosphate (R00428, EC 3.5.4.16). Catalysed by GTP cyclohydrolase IA: folE (J4P68_0004270).
Step 2: Formamidopyrimidine nucleoside triphosphate => 2,5-Diaminopyrimidine nucleoside triphosphate. Formamidopyrimidine nucleoside triphosphate + H2O <=> 2,5-Diaminopyrimidine nucleoside triphosphate + Formate (R05046, EC 3.5.4.16). Catalysed by GTP cyclohydrolase IA: folE.
Step 3: 2,5-Diaminopyrimidine nucleoside triphosphate <=> 2,5-Diamino-6-(5'-triphosphoryl-3',4'-trihydroxy-2'-oxopentyl)-amino-4-oxopyrimidine (R05048, EC 3.5.4.16). Catalysed by GTP cyclohydrolase IA: folE.
Step 4: 2,5-Diamino-6-(5'-triphosphoryl-3',4'-trihydroxy-2'-oxopentyl)-amino-4-oxopyrimidine => 7,8-Dihydroneopterin 3'-triphosphate. 7,8-Dihydroneopterin 3'-triphosphate + H2O <=> 2,5-Diamino-6-(5'-triphosphoryl-3',4'-trihydroxy-2'-oxopentyl)-amino-4-oxopyrimidine (R04639, EC 3.5.4.16). Catalysed by GTP cyclohydrolase IA: folE.
Step 5: 7,8-Dihydroneopterin 3'-triphosphate => Dihydroneopterin phosphate. Reaction R04638. No gene is listed for this step.
Step 6: Dihydroneopterin phosphate => 7,8-Dihydroneopterin. Reaction R04621. No gene is listed for this step.
Alternative to steps 5-6: 7,8-Dihydroneopterin 3'-triphosphate => 7,8-Dihydroneopterin. 7,8-Dihydroneopterin 3'-triphosphate + 3 H2O <=> 7,8-Dihydroneopterin + 3 Orthophosphate (R04620, EC 3.1.3.1). Catalysed by alkaline phosphatase D: J4P68_0018710, J4P68_0030020.
Step 7: 7,8-Dihydroneopterin => 6-(Hydroxymethyl)-7,8-dihydropterin. 7,8-Dihydroneopterin <=> Glycolaldehyde + 6-(Hydroxymethyl)-7,8-dihydropterin (R03504, EC 4.1.2.25). Catalysed by 7,8-dihydroneopterin aldolase/epimerase/oxygenase: folB (J4P68_0032495).
Step 8: 6-(Hydroxymethyl)-7,8-dihydropterin => 6-Hydroxymethyl-7,8-dihydropterin diphosphate. ATP + 6-(Hydroxymethyl)-7,8-dihydropterin <=> AMP + 6-Hydroxymethyl-7,8-dihydropterin diphosphate (R03503, EC 2.7.6.3). Catalysed by 2-amino-4-hydroxy-6-hydroxymethyldihydropteridine diphosphokinase: folK (J4P68_0032490).
Step 9: From the product of step 7: 6-(Hydroxymethyl)-7,8-dihydropterin => Dihydropteroate. 6-(Hydroxymethyl)-7,8-dihydropterin + 4-Aminobenzoate <=> Dihydropteroate + H2O (R03066, EC 2.5.1.15). Catalysed by dihydropteroate synthase: folP (J4P68_0032500).
Step 10: From the product of step 8: 6-Hydroxymethyl-7,8-dihydropterin diphosphate => Dihydropteroate. 6-Hydroxymethyl-7,8-dihydropterin diphosphate + 4-Aminobenzoate <=> Diphosphate + Dihydropteroate (R03067, EC 2.5.1.15). Catalysed by dihydropteroate synthase: folP.
Step 11: Dihydropteroate => Dihydrofolate. ATP + Dihydropteroate + L-Glutamate <=> ADP + Orthophosphate + Dihydrofolate (R02237, EC 6.3.2.12, 6.3.2.17). Catalysed by dihydrofolate synthase / folylpolyglutamate synthase: J4P68_0019940.
Step 12: Dihydrofolate <=> Tetrahydrofolate. Tetrahydrofolate + NAD+ <=> Dihydrofolate + NADH + H+ (R00936, EC 1.5.1.3). Catalysed by dihydrofolate reductase: J4P68_0008195. Alternatively: Tetrahydrofolate + NADP+ <=> Dihydrofolate + NADPH + H+ (R00939, EC 1.5.1.3). Catalysed by dihydrofolate reductase: J4P68_0008195.

## NAD biosynthesis, aspartate => quinolinate => NAD (module M00115, complete in this genome)
Step 1: L-Aspartate => Iminoaspartate. L-Aspartate + Oxygen <=> Iminoaspartate + Hydrogen peroxide (R00481, EC 1.4.3.16). Catalysed by L-aspartate oxidase: J4P68_0001455. Alternatively: L-Aspartate + NAD+ <=> Iminoaspartate + NADH + H+ (R07410, EC 1.4.1.21). Catalysed by aspartate dehydrogenase: J4P68_0029860. Alternatively: L-Aspartate + NADP+ <=> Iminoaspartate + NADPH + H+ (R07407, EC 1.4.1.21). Catalysed by aspartate dehydrogenase: J4P68_0029860.
Step 2: Iminoaspartate => Quinolinate. Quinolinate + 2 H2O + Orthophosphate <=> Iminoaspartate + Glycerone phosphate (R04292, EC 2.5.1.72). Catalysed by quinolinate synthase: nadA (J4P68_0001450).
Step 3: Quinolinate => Nicotinate D-ribonucleotide. Nicotinate D-ribonucleotide + Diphosphate + CO2 <=> Quinolinate + 5-Phospho-alpha-D-ribose 1-diphosphate (R03348, EC 2.4.2.19). Catalysed by nicotinate-nucleotide pyrophosphorylase (carboxylating): nadC (J4P68_0001460).
Step 4: Nicotinate D-ribonucleotide => Deamino-NAD+. ATP + Nicotinate D-ribonucleotide <=> Diphosphate + Deamino-NAD+ (R03005, EC 2.7.7.18). Catalysed by nicotinate-nucleotide adenylyltransferase: J4P68_0018115.
Step 5: Deamino-NAD+ => NAD+. ATP + Deamino-NAD+ + Ammonia <=> AMP + Diphosphate + NAD+ (R00189, EC 6.3.1.5). Catalysed by NAD+ synthase: J4P68_0035320.

## Pyrimidine ribonucleotide biosynthesis, UMP => UDP/UTP,CDP/CTP (module M00052, complete in this genome)
Step 1: UMP <=> UDP. ATP + UMP <=> ADP + UDP (R00158, EC 2.7.4.22). Catalysed by uridylate kinase: pyrH (J4P68_0000875).
Step 2: UDP <=> UTP. ATP + UDP <=> ADP + UTP (R00156, EC 2.7.4.6). Catalysed by nucleoside-diphosphate kinase: ndk (J4P68_0037280).
Step 3: UTP => CTP. ATP + UTP + Ammonia <=> ADP + Orthophosphate + CTP (R00571, EC 6.3.4.2). Catalysed by CTP synthase: J4P68_0000650. Alternatively: ATP + UTP + L-Glutamine + H2O <=> ADP + Orthophosphate + CTP + L-Glutamate (R00573, EC 6.3.4.2). Catalysed by CTP synthase: J4P68_0000650.
Step 4: CTP <=> CDP. ATP + CDP <=> ADP + CTP (R00570, EC 2.7.4.6). Catalysed by nucleoside-diphosphate kinase: ndk.

## Pantothenate biosynthesis, valine/L-aspartate => pantothenate (module M00119, complete in this genome)
Step 1: L-Valine <=> 3-Methyl-2-oxobutanoic acid. L-Valine + 2-Oxoglutarate <=> 3-Methyl-2-oxobutanoic acid + L-Glutamate (R01214, EC 2.6.1.42). Catalysed by branched-chain amino acid aminotransferase: J4P68_0011800.
Step 2: 3-Methyl-2-oxobutanoic acid => 2-Dehydropantoate. 5,10-Methylenetetrahydrofolate + 3-Methyl-2-oxobutanoic acid + H2O <=> Tetrahydrofolate + 2-Dehydropantoate (R01226, EC 2.1.2.11). Catalysed by 3-methyl-2-oxobutanoate hydroxymethyltransferase: panB (J4P68_0037020).
Step 3: 2-Dehydropantoate => (R)-Pantoate. (R)-Pantoate + NADP+ <=> 2-Dehydropantoate + NADPH + H+ (R02472, EC 1.1.1.169). Catalysed by 2-dehydropantoate 2-reductase: J4P68_0003585, J4P68_0008010, panE (J4P68_0019040), J4P68_0021640, J4P68_0021745, J4P68_0033260.
Step 4: New starting compound: L-Aspartate => beta-Alanine. L-Aspartate <=> beta-Alanine + CO2 (R00489, EC 4.1.1.11). Catalysed by aspartate 1-decarboxylase: J4P68_0037860.
Step 5: (R)-Pantoate + beta-Alanine => Pantothenate. ATP + (R)-Pantoate + beta-Alanine <=> AMP + Diphosphate + Pantothenate (R02473, EC 6.3.2.1). Catalysed by pantoate--beta-alanine ligase: panC (J4P68_0002365).

## Coenzyme A biosynthesis, pantothenate => CoA (module M00120, complete in this genome)
Step 1: Pantothenate => D-4'-Phosphopantothenate. ATP + Pantothenate <=> ADP + D-4'-Phosphopantothenate (R03018, EC 2.7.1.33). Catalysed by type I pantothenate kinase: coaA (J4P68_0004430), coaA (J4P68_0019405).
Step 2: D-4'-Phosphopantothenate => (R)-4'-Phosphopantothenoyl-L-cysteine. CTP + D-4'-Phosphopantothenate + L-Cysteine <=> CMP + Diphosphate + (R)-4'-Phosphopantothenoyl-L-cysteine (R04231, EC 6.3.2.5). Catalysed by phosphopantothenoylcysteine decarboxylase / phosphopantothenate---cysteine ligase: coaBC (J4P68_0020005).
Step 3: (R)-4'-Phosphopantothenoyl-L-cysteine => Pantetheine 4'-phosphate. (R)-4'-Phosphopantothenoyl-L-cysteine <=> Pantetheine 4'-phosphate + CO2 (R03269, EC 4.1.1.36). Catalysed by phosphopantothenoylcysteine decarboxylase / phosphopantothenate---cysteine ligase: coaBC.
Step 4: Pantetheine 4'-phosphate => Dephospho-CoA. ATP + Pantetheine 4'-phosphate <=> Diphosphate + Dephospho-CoA (R03035, EC 2.7.7.3). Catalysed by pantetheine-phosphate adenylyltransferase: coaD (J4P68_0038940).
Step 5: Dephospho-CoA => CoA. ATP + Dephospho-CoA <=> ADP + CoA (R00130, EC 2.7.1.24). Catalysed by dephospho-CoA kinase: coaE (J4P68_0019320).

## Biotin biosynthesis, pimeloyl-ACP/CoA => biotin (module M00123, complete in this genome)
Step 1: Pimeloyl-[acyl-carrier protein] => 8-Amino-7-oxononanoate. Pimeloyl-[acyl-carrier protein] + L-Alanine <=> 8-Amino-7-oxononanoate + Acyl-carrier protein + CO2 (R10124, EC 2.3.1.47). Catalysed by 8-amino-7-oxononanoate synthase: J4P68_0020575.
Step 2: New starting compound: Pimeloyl-CoA => 8-Amino-7-oxononanoate. Pimeloyl-CoA + L-Alanine <=> 8-Amino-7-oxononanoate + CoA + CO2 (R03210, EC 2.3.1.47). Catalysed by 8-amino-7-oxononanoate synthase: J4P68_0020575.
Step 3: 8-Amino-7-oxononanoate => 7,8-Diaminononanoate. S-Adenosyl-L-methionine + 8-Amino-7-oxononanoate <=> S-Adenosyl-4-methylthio-2-oxobutanoate + 7,8-Diaminononanoate (R03231, EC 2.6.1.62). Catalysed by adenosylmethionine---8-amino-7-oxononanoate aminotransferase: J4P68_0020585.
Step 4: 7,8-Diaminononanoate => Dethiobiotin. ATP + 7,8-Diaminononanoate + CO2 <=> ADP + Orthophosphate + Dethiobiotin (R03182, EC 6.3.3.3). Catalysed by dethiobiotin synthetase: bioD (J4P68_0020580).
Step 5: Dethiobiotin => Biotin. Dethiobiotin + Sulfur donor + 2 S-Adenosyl-L-methionine + 2 e- + 2 H+ <=> Biotin + 2 L-Methionine + 2 5'-Deoxyadenosine (R01078, EC 2.8.1.6). Catalysed by biotin synthase: bioB (J4P68_0020570).

## Molybdenum cofactor biosynthesis, GTP => molybdenum cofactor (module M00880, complete in this genome)
Step 1: GTP => (8S)-3',8-Cyclo-7,8-dihydroguanosine 5'-triphosphate. GTP + S-Adenosyl-L-methionine + Reduced acceptor <=> (8S)-3',8-Cyclo-7,8-dihydroguanosine 5'-triphosphate + 5'-Deoxyadenosine + L-Methionine + Acceptor (R09394, EC 4.1.99.22). Catalysed by GTP 3',8-cyclase: moaA (J4P68_0035245).
Step 2: (8S)-3',8-Cyclo-7,8-dihydroguanosine 5'-triphosphate => Precursor Z. (8S)-3',8-Cyclo-7,8-dihydroguanosine 5'-triphosphate + H2O <=> Precursor Z + Diphosphate (R11372, EC 4.6.1.17). Catalysed by cyclic pyranopterin monophosphate synthase: moaC (J4P68_0000690).
Step 3: Precursor Z => Molybdopterin. Precursor Z + 2 Thiocarboxy-[sulfur-carrier protein] <=> Molybdopterin + 2 Sulfur-carrier protein (R09395, EC 2.8.1.12). Catalysed by molybdopterin synthase catalytic subunit: J4P68_0011880.
Step 4: Molybdopterin => Adenylated molybdopterin. ATP + Molybdopterin <=> Diphosphate + Adenylated molybdopterin (R09726, EC 2.7.7.75). Catalysed by molybdopterin adenylyltransferase: moaB (J4P68_0029250).
Step 5: Adenylated molybdopterin => Molybdoenzyme molybdenum cofactor. Adenylated molybdopterin + Molybdate <=> Molybdoenzyme molybdenum cofactor + AMP + H2O (R09735, EC 2.10.1.1). Catalysed by molybdopterin molybdotransferase: J4P68_0000750, J4P68_0007885, J4P68_0009650.

## Adenine ribonucleotide biosynthesis, IMP => ADP,ATP (module M00049, complete in this genome)
Step 1: IMP => N6-(1,2-Dicarboxyethyl)-AMP. GTP + IMP + L-Aspartate <=> GDP + Orthophosphate + N6-(1,2-Dicarboxyethyl)-AMP (R01135, EC 6.3.4.4). Catalysed by adenylosuccinate synthase: J4P68_0021450, J4P68_0027085.
Step 2: N6-(1,2-Dicarboxyethyl)-AMP => AMP. N6-(1,2-Dicarboxyethyl)-AMP <=> Fumarate + AMP (R01083, EC 4.3.2.2). Catalysed by adenylosuccinate lyase: purB (J4P68_0005255), purB (J4P68_0005435).
Step 3: AMP => ADP. ATP + AMP <=> 2 ADP (R00127, EC 2.7.4.3). Catalysed by adenylate kinase: J4P68_0003065, J4P68_0017420.
Step 4: ADP => ATP. ATP + NDP <=> ADP + Nucleoside triphosphate (R00331, EC 2.7.4.6). Catalysed by nucleoside-diphosphate kinase: ndk.

## Lipoic acid biosynthesis, plants and bacteria, octanoyl-ACP => dihydrolipoyl-E2/H (module M00881, complete in this genome)
Step 1: Octanoyl-[acp] => [Lipoyl-carrier protein E2]-N6-octanoyl-L-lysine. Octanoyl-[acp] + Lipoyl-carrier protein E2 <=> [Lipoyl-carrier protein E2]-N6-octanoyl-L-lysine + Acyl-carrier protein (R12427, EC 2.3.1.181). Catalysed by lipoyl(octanoyl) transferase: lipB (J4P68_0002570).
Step 2: [Lipoyl-carrier protein E2]-N6-octanoyl-L-lysine => Enzyme N6-(dihydrolipoyl)lysine. [Lipoyl-carrier protein E2]-N6-octanoyl-L-lysine + [Fe-S] cluster scaffold protein carrying a [4Fe-4S]2+ cluster + 2 S-Adenosyl-L-methionine + 2 Reduced [2Fe-2S] ferredoxin + 8 H+ <=> Enzyme N6-(dihydrolipoyl)lysine + [Fe-S] cluster scaffold protein + 2 Hydrogen sulfide + 4 Fe2+ + 2 L-Methionine + 2 5'-Deoxyadenosine + 2 Oxidized [2Fe-2S] ferredoxin (R12423, EC 2.8.1.8). Catalysed by lipoyl synthase: lipA (J4P68_0039700).
Step 3: From the substrate of step 1: Octanoyl-[acp] => [Glycine cleavage system H]-N6-octanoyl-L-lysine. Octanoyl-[acp] + Glycine cleavage system H <=> [Glycine cleavage system H]-N6-octanoyl-L-lysine + Acyl-carrier protein (R12428, EC 2.3.1.181). Catalysed by lipoyl(octanoyl) transferase: lipB.
Step 4: [Glycine cleavage system H]-N6-octanoyl-L-lysine => Dihydrolipoylprotein. [Glycine cleavage system H]-N6-octanoyl-L-lysine + [Fe-S] cluster scaffold protein carrying a [4Fe-4S]2+ cluster + 2 S-Adenosyl-L-methionine + 2 Reduced [2Fe-2S] ferredoxin + 8 H+ <=> Dihydrolipoylprotein + [Fe-S] cluster scaffold protein + 2 Hydrogen sulfide + 4 Fe2+ + 2 L-Methionine + 2 5'-Deoxyadenosine + 2 Oxidized [2Fe-2S] ferredoxin (R12424, EC 2.8.1.8). Catalysed by lipoyl synthase: lipA.

## Glutathione biosynthesis, glutamate => glutathione (module M00118, complete in this genome)
Step 1: L-Glutamate => gamma-L-Glutamyl-L-cysteine. ATP + L-Glutamate + L-Cysteine <=> ADP + Orthophosphate + gamma-L-Glutamyl-L-cysteine (R00894, EC 6.3.2.2). Catalysed by glutamate---cysteine ligase: J4P68_0023005.
Step 2: gamma-L-Glutamyl-L-cysteine => Glutathione. ATP + gamma-L-Glutamyl-L-cysteine + Glycine <=> ADP + Orthophosphate + Glutathione (R00497, EC 6.3.2.3). Catalysed by glutathione synthase: gshB (J4P68_0019430).

## Cobalamin biosynthesis, anaerobic, uroporphyrinogen III => sirohydrochlorin => cobyrinate a,c-diamide (module M00924, partly present)
Step 1: Uroporphyrinogen III => Precorrin 2. Reaction R03194 (cysG, cobA), as in step 1 of module M00925.
Step 2: Precorrin 2 => Sirohydrochlorin. Precorrin 2 + NAD+ <=> Sirohydrochlorin + NADH + H+ (R03947, EC 1.3.1.76). Catalysed by uroporphyrin-III C-methyltransferase / precorrin-2 dehydrogenase / sirohydrochlorin ferrochelatase: cysG.
Step 3: Sirohydrochlorin => Cobalt-sirohydrochlorin. Reaction R05807. No gene is listed for this step.
Step 4: Cobalt-sirohydrochlorin => Cobalt-factor III. Cobalt-sirohydrochlorin + S-Adenosyl-L-methionine <=> Cobalt-factor III + S-Adenosyl-L-homocysteine (R05808, EC 2.1.1.151). Catalysed by precorrin-2/cobalt-factor-2 C20-methyltransferase: J4P68_0033640.
Step 5: Cobalt-factor III => Cobalt-precorrin 4. S-Adenosyl-L-methionine + Cobalt-factor III + Reduced acceptor <=> S-Adenosyl-L-homocysteine + Cobalt-precorrin 4 + Acceptor (R11580, EC 2.1.1.272). Catalysed by precorrin-3B C17-methyltransferase / cobalt-factor III methyltransferase: cobJ.
Step 6: Cobalt-precorrin 4 => Cobalt-precorrin 5A. Cobalt-precorrin 4 + S-Adenosyl-L-methionine <=> Cobalt-precorrin 5A + S-Adenosyl-L-homocysteine (R05810, EC 2.1.1.271). Catalysed by precorrin-4/cobalt-precorrin-4 C11-methyltransferase: cobM.
Step 7: Cobalt-precorrin 5A => Cobalt-precorrin 5B. Cobalt-precorrin 5A + H2O <=> Cobalt-precorrin 5B + Acetaldehyde (R07772, EC 3.7.1.12). Catalysed by cobalt-precorrin 5A hydrolase: J4P68_0033660.
Step 8: Cobalt-precorrin 5B => Cobalt-precorrin 6. Reaction R07773. No gene is listed for this step.
Step 9: Cobalt-precorrin 6 => Cobalt-dihydro-precorrin 6. Cobalt-precorrin 6 + NADH + H+ <=> Cobalt-dihydro-precorrin 6 + NAD+ (R05812, EC 1.3.1.106). Catalysed by precorrin-6A/cobalt-precorrin-6A reductase: J4P68_0033650.
Step 10: Cobalt-dihydro-precorrin 6 => Cobalt-precorrin 7. Cobalt-dihydro-precorrin 6 + S-Adenosyl-L-methionine <=> Cobalt-precorrin 7 + S-Adenosyl-L-homocysteine + CO2 (R07774, EC 2.1.1.196). Catalysed by precorrin-6B C5,15-methyltransferase / cobalt-precorrin-6B C5,C15-methyltransferase: cbiE.
Step 11: Cobalt-precorrin 7 => Cobalt-precorrin 8. Cobalt-precorrin 7 + S-Adenosyl-L-methionine <=> Cobalt-precorrin 8 + S-Adenosyl-L-homocysteine (R07775, EC 2.1.1.289). Catalysed by precorrin-6B C5,15-methyltransferase / cobalt-precorrin-6B C5,C15-methyltransferase: cbiE.
Step 12: Cobalt-precorrin 8 <=> Cobyrinate (R05814, EC 5.4.99.60). Catalysed by precorrin-8X/cobalt-precorrin-8 methylmutase: J4P68_0033635.
Step 13: Cobyrinate => Cob(II)yrinate a,c diamide. Cobyrinate + 2 L-Glutamine + 2 ATP + 2 H2O <=> Cob(II)yrinate a,c diamide + 2 L-Glutamate + 2 ADP + 2 Orthophosphate (R05815, EC 6.3.5.11). Catalysed by cobyrinic acid a,c-diamide synthase: J4P68_0033670.

## Heme biosynthesis, plants and bacteria, glutamate => heme (module M00121, partly present)
Step 1: L-Glutamate => L-Glutamyl-tRNA(Glu). tRNA(Glu) + L-Glutamate + ATP <=> L-Glutamyl-tRNA(Glu) + Diphosphate + AMP (R05578, EC 6.1.1.17). Catalysed by glutamyl-tRNA synthetase: gltX (J4P68_0000795).
Step 2: L-Glutamyl-tRNA(Glu) => (S)-4-Amino-5-oxopentanoate. Reaction R04109. No gene is listed for this step.
Step 3: (S)-4-Amino-5-oxopentanoate => 5-Aminolevulinate. 5-Aminolevulinate <=> (S)-4-Amino-5-oxopentanoate (R02272, EC 5.4.3.8). Catalysed by glutamate-1-semialdehyde 2,1-aminomutase: J4P68_0008820, J4P68_0034105.
Step 4: 5-Aminolevulinate => Porphobilinogen. 2 5-Aminolevulinate <=> Porphobilinogen + 2 H2O (R00036, EC 4.2.1.24). Catalysed by porphobilinogen synthase: hemB (J4P68_0001735).
Step 5: Porphobilinogen => Hydroxymethylbilane. 4 Porphobilinogen + H2O <=> Hydroxymethylbilane + 4 Ammonia (R00084, EC 2.5.1.61). Catalysed by hydroxymethylbilane synthase: hemC (J4P68_0029870).
Step 6: Hydroxymethylbilane => Uroporphyrinogen III. Hydroxymethylbilane <=> Uroporphyrinogen III + H2O (R03165, EC 4.2.1.75). Catalysed by uroporphyrinogen-III synthase: J4P68_0006630, J4P68_0018915.
Step 7: Uroporphyrinogen III => Coproporphyrinogen III. Uroporphyrinogen III <=> Coproporphyrinogen III + 4 CO2 (R03197, EC 4.1.1.37). Catalysed by uroporphyrinogen decarboxylase: hemE (J4P68_0028680).
Step 8: Coproporphyrinogen III => Protoporphyrinogen IX. Coproporphyrinogen III + Oxygen <=> Protoporphyrinogen IX + 2 CO2 + 2 H2O (R03220, EC 1.3.3.3). Catalysed by coproporphyrinogen III oxidase: hemF (J4P68_0029105). Alternatively: Coproporphyrinogen III + 2 S-Adenosyl-L-methionine <=> Protoporphyrinogen IX + 2 CO2 + 2 L-Methionine + 2 5'-Deoxyadenosine (R06895, EC 1.3.98.3). Catalysed by oxygen-independent coproporphyrinogen III oxidase: hemN (J4P68_0025170), hemN (J4P68_0025265), J4P68_0025490, hemN (J4P68_0027585).
Step 9: Protoporphyrinogen IX => Protoporphyrin. Protoporphyrinogen IX + 3 Acceptor <=> Protoporphyrin + 3 Reduced acceptor (R12605, EC 1.3.99.-). Catalysed by protoporphyrinogen IX oxidase: hemJ (J4P68_0019305).
Step 10: Protoporphyrin => Heme. Protoporphyrin + Fe2+ <=> Heme + 2 H+ (R00310, EC 4.98.1.1). Catalysed by protoporphyrin/coproporphyrin ferrochelatase: hemH (J4P68_0013010).

## Riboflavin biosynthesis, plants and bacteria, GTP => riboflavin/FMN/FAD (module M00125, partly present)
Step 1: GTP => 2,5-Diamino-6-(5-phospho-D-ribosylamino)pyrimidin-4(3H)-one. GTP + 4 H2O <=> Formate + 2,5-Diamino-6-(5-phospho-D-ribosylamino)pyrimidin-4(3H)-one + 2 Orthophosphate (R00425, EC 3.5.4.25). Catalysed by 3,4-dihydroxy 2-butanone 4-phosphate synthase / GTP cyclohydrolase II: ribB (J4P68_0030065).
